One subsystem of Lactobacillus plantarum strain SF15C (Tjmoutinho/Lactobacillus), a genome-scale metabolic model of Lactiplantibacillus plantarum: 3 reactions and 1 gene.
The model file names no subsystems; reactions are grouped by the subsystem or pathway that their identifiers have in BiGG, VMH, KEGG or MetaCyc, so a group may be only a fragment of its pathway.

reaction | equation | compartment | EC | gene rule | PMID
rxn07312 | S-Adenosyl-L-methionine + Cycloartenol <=> S-Adenosyl-homocysteine + H+ + 24-Methylenecycloartanol | cytosol | 2.1.1.41 | 1590_._595_._peg_._654 | -
S-Adenosyl-L-methionine:zymosterol C-methyltransferase | S-Adenosyl-L-methionine + Zymosterol <=> S-Adenosyl-homocysteine + H+ + Fecosterol | cytosol | 2.1.1.41 | 1590_._595_._peg_._654 | -
(S)-2,3-Epoxysqualene mutase (cyclizing, lanosterol-forming) | Lanosterol => Squalene 2,3-oxide | cytosol | 5.4.99.7 | - | -

Subsystem: Steroid biosynthesis